Phenylalanine, tyrosine and tryptophan biosynthesis in Bifidobacteriaceae bacterium NR044
Subsystem of 2676752.3 (emmamglass/bacterialvaginosis_interactions), a genome-scale metabolic model of Bifidobacteriaceae bacterium NR044. It holds 14 reactions and 13 genes.
The model file names no subsystems; reactions are grouped by the subsystem or pathway that their identifiers have in BiGG, VMH, KEGG or MetaCyc, so a group may be only a fragment of its pathway.
Identifiers like gva:HMPREF0424_0911 are KEGG genes, often of other species, which seem to stand in for this genome's matching genes.

- Shikimate + NADP <-> NADPH + H+ + 3-Dehydroshikimate in the cytosol. Shikimate 5-Dehydrogenase (EC 1.1.1.25, 1.1.1.282), encoded by gva:HMPREF0424_0911 or ptp:RCA23_c30470.
- 5-Dehydroquinate <-> 3-Dehydroshikimate + H2O in the cytosol. 3-DEHYDROQUINATE-DEHYDRATASE-RXN (EC 4.2.1.10), encoded by gva:HMPREF0424_0381.
- ATP + Shikimate <-> 3-phosphoshikimate + ADP + H+ in the cytosol. ATP:shikimate 3-phosphotransferase (EC 2.7.1.71), encoded by gva:HMPREF0424_0380.
- Phosphoenolpyruvate + 3-phosphoshikimate -> Phosphate + 5-O--1-Carboxyvinyl-3-phosphoshikimate in the cytosol. 3-Phosphoshikimate 1-Carboxyvinyltransferase (EC 2.5.1.19), encoded by gva:HMPREF0424_0622.
- 5-O--1-Carboxyvinyl-3-phosphoshikimate -> Phosphate + Chorismate in the cytosol. Chorismate Synthase (EC 4.2.3.5), encoded by gva:HMPREF0424_0379.
- Chorismate -> Prephenate in the cytosol. Chorismate Mutase (EC 5.4.99.5), encoded by gva:HMPREF0424_0482 or gva:HMPREF0424_0113.
- Prephenate + H+ -> H2O + CO2 + Phenylpyruvate in the cytosol. Prephenate Dehydratase (EC 4.2.1.51, 4.2.1.91), encoded by vow:A9237_17550 or gva:HMPREF0424_0482 or bbay:A4V04_08065.
- NAD + Prephenate -> NADH + CO2 + p-hydroxyphenylpyruvate in the cytosol. Prephenate Dehydrogenase (EC 1.3.1.12), encoded by gva:HMPREF0424_0483.
- H2O + Phosphoenolpyruvate + D-Erythrose4-phosphate -> Phosphate + DAHP in the cytosol. Dahpsyn-Rxn.N (EC 2.5.1.54, 4.1.2.15), encoded by gva:HMPREF0424_0218.
- DAHP -> Phosphate + 5-Dehydroquinate in the cytosol. 3-Dehydroquinate-Synthase-Rxn.D (EC 4.2.3.4), encoded by gva:HMPREF0424_0380.
- Pretyrosine + H+ -> H2O + CO2 + L-Phenylalanine in the cytosol. L-Arogenate hydro-lyase (decarboxylating) (EC 4.2.1.51, 4.2.1.91), encoded by vow:A9237_17550 or gva:HMPREF0424_0482 or bbay:A4V04_08065.
- Anthranilate + PRPP -> N-5-phosphoribosyl-anthranilate + PPi + H+ in the cytosol. ANPRT (EC 2.4.2.18), encoded by daa:AKL17_1428.
- N-5-phosphoribosyl-anthranilate <-> 1-(2-carboxyphenylamino)-1-deoxyribulose 5-phosphate in the cytosol. N-(5-Phospho-beta-D-ribosyl)anthranilate ketol-isomerase (EC 5.3.1.24), no gene assigned.
- 1-(2-carboxyphenylamino)-1-deoxyribulose 5-phosphate + H+ -> H2O + CO2 + Indoleglycerol phosphate in the cytosol. 1-(2-Carboxyphenylamino)-1-Deoxy-D-Ribulose-5-Phosphate Carboxy-Lyase(Cyclizing) (EC 4.1.1.48), no gene assigned.

Genes: gva:HMPREF0424_0381, gva:HMPREF0424_0911, ptp:RCA23_c30470, gva:HMPREF0424_0379, gva:HMPREF0424_0380, gva:HMPREF0424_0218, vow:A9237_17550, gva:HMPREF0424_0482, bbay:A4V04_08065, gva:HMPREF0424_0113, gva:HMPREF0424_0622, daa:AKL17_1428, gva:HMPREF0424_0483